AGORA2 Ruminiclostridium thermocellum DSM 2360: Peptide metabolism
Organism: Ruminiclostridium thermocellum DSM 2360
18 reactions and 4 genes.

1. Hydrolysis of L-alanyl-L-aspartate (ALAASP1c), EC 3.4.11.23
   L-alanyl-L-aspartate + H2O <=> L-alanine + L-aspartate  (cytosol)
   Genes: LQRI_RS02370 or LQRI_RS06980 or LQRI_RS03635 or LQRI_RS14755

2. Hydrolysis of L-alanyl-L-glutamine (ALAGLN1c), EC 3.4.11.23
   L-alanyl-L-glutamine + H2O <=> L-alanine + L-glutamine  (cytosol)
   Genes: LQRI_RS02370 or LQRI_RS06980 or LQRI_RS03635 or LQRI_RS14755

3. Hydrolysis of L-alanyl-L-glutamate (ALAGLU1c), EC 3.4.11.23
   L-alanyl-L-glutamate + H2O <=> L-alanine + L-glutamate  (cytosol)
   Genes: LQRI_RS02370 or LQRI_RS06980 or LQRI_RS03635 or LQRI_RS14755

4. Hydrolysis of L-alanylglycine (ALAGLY1c), EC 3.4.11.23
   L-alanylglycine + H2O <=> L-alanine + Glycine  (cytosol)
   Genes: LQRI_RS02370 or LQRI_RS06980 or LQRI_RS03635 or LQRI_RS14755

5. Hydrolysis of L-alanyl-L-histidine (ALAHIS1c), EC 3.4.11.23
   L-alanyl-L-histidine + H2O <=> L-alanine + L-histidine  (cytosol)
   Genes: LQRI_RS02370 or LQRI_RS06980 or LQRI_RS03635 or LQRI_RS14755

6. Hydrolysis of L-alanyl-L-leucine (ALALEU1c), EC 3.4.11.23
   L-alanyl-L-leucine + H2O <=> L-alanine + L-leucine  (cytosol)
   Genes: LQRI_RS02370 or LQRI_RS06980 or LQRI_RS03635 or LQRI_RS14755

7. Hydrolysis of L-alanyl-L-threonine (ALATHR1c), EC 3.4.11.23
   L-alanyl-L-threonine + H2O <=> L-alanine + L-threonine  (cytosol)
   Genes: LQRI_RS02370 or LQRI_RS06980 or LQRI_RS03635 or LQRI_RS14755

8. Hydrolysis of L-methionyl-L-alanine (METALA1c), EC 3.4.11.23
   H2O + L-methionyl-L-alanine <=> L-alanine + L-methionine  (cytosol)
   Genes: LQRI_RS02370 or LQRI_RS06980 or LQRI_RS03635 or LQRI_RS14755

9. Hydrolysis of Glycyl-L-methionine (GLYMET1c), EC 3.4.11.23
   Glycyl-L-methionine + H2O <=> Glycine + L-methionine  (cytosol)
   Genes: LQRI_RS02370 or LQRI_RS06980 or LQRI_RS03635 or LQRI_RS14755

10. Hydrolysis of Glycyl-L-asparagine (GLYASN1c), EC 3.4.11.23
   Glycyl-L-asparagine + H2O <=> L-asparagine + Glycine  (cytosol)
   Genes: LQRI_RS02370 or LQRI_RS06980 or LQRI_RS03635 or LQRI_RS14755

11. Hydrolysis of Glycyl-L-aspartate (GLYASP1c), EC 3.4.11.23
   Glycyl-L-aspartate + H2O <=> L-aspartate + Glycine  (cytosol)
   Genes: LQRI_RS02370 or LQRI_RS06980 or LQRI_RS03635 or LQRI_RS14755

12. Hydrolysis of Glycyl-L-glutamine (GLYGLN1c), EC 3.4.11.23
   Glycyl-L-glutamine + H2O <=> L-glutamine + Glycine  (cytosol)
   Genes: LQRI_RS02370 or LQRI_RS06980 or LQRI_RS03635 or LQRI_RS14755

13. Hydrolysis of Glycyl-L-glutamate (GLYGLU1c), EC 3.4.11.23
   Glycyl-L-glutamate + H2O <=> L-glutamate + Glycine  (cytosol)
   Genes: LQRI_RS02370 or LQRI_RS06980 or LQRI_RS03635 or LQRI_RS14755

14. Hydrolysis of Glycylleucine (GLYLEUHYDROc), EC 3.4.11.2
   Glycylleucine + H2O <=> Glycine + L-leucine  (cytosol)
   Genes: LQRI_RS02370 or LQRI_RS06980 or LQRI_RS03635 or LQRI_RS14755

15. Hydrolysis of Glycylphenylalanine (GLYPHEHYc), EC 3.4.11.2
   Glycylphenylalanine + H2O <=> Glycine + L-phenylalanine  (cytosol)
   Genes: LQRI_RS02370 or LQRI_RS06980 or LQRI_RS03635 or LQRI_RS14755

16. Hydrolysis of Prolylglycine (GLYPROPRO1c), EC 3.4.13.18
   Glycylproline + H2O <=> Glycine + L-proline  (cytosol)
   Genes: LQRI_RS02370 or LQRI_RS06980 or LQRI_RS03635 or LQRI_RS14755

17. Hydrolysis of Glycyl-L-tyrosine (GLYTYR1c), EC 3.4.11.23
   Glycyl-L-tyrosine + H2O <=> Glycine + L-tyrosine  (cytosol)
   Genes: LQRI_RS02370 or LQRI_RS06980 or LQRI_RS03635 or LQRI_RS14755

18. Gly-Cys aminopeptidase (AMPTASEGC)
   Gly-Cys + H2O => L-cysteine + Glycine  (cytosol)
   Genes: LQRI_RS02370 or LQRI_RS06980 or LQRI_RS03635 or LQRI_RS14755